Pathway: Biosynthesis of various other secondary metabolites - Burkholderia thailandensis E264
KEGG pathway bte00997
Organism: Burkholderia thailandensis E264 (Prokaryotes > Bacteria > Betaproteobacteria > Burkholderia)
Projected from a reference pathway through KEGG orthologs, so not all of it need apply to this organism.
Class: Metabolism > Biosynthesis of other secondary metabolites

[Paerucumarin biosynthesis, tyrosine => paerucumarin (module M01068, partly present)]
Step 1: L-Tyrosine => (2S)-3-(4-Hydroxyphenyl)-2-isocyanopropanoate. L-Tyrosine + D-Ribulose 5-phosphate <=> (2S)-3-(4-Hydroxyphenyl)-2-isocyanopropanoate + Hydroxyacetone + Formaldehyde + Orthophosphate + H2O (R12150, EC 4.1.99.24). Catalysed by L-tyrosine isonitrile synthase: BTH_II0229.
Step 2: (2S)-3-(4-Hydroxyphenyl)-2-isocyanopropanoate => (2E)-3-(4-Hydroxyphenyl)-2-isocyanoprop-2-enoate. (2S)-3-(4-Hydroxyphenyl)-2-isocyanopropanoate + 2-Oxoglutarate + Oxygen <=> (2E)-3-(4-Hydroxyphenyl)-2-isocyanoprop-2-enoate + Succinate + CO2 + H2O (R12081, EC 1.14.20.9). Catalysed by L-tyrosine isonitrile desaturase/decarboxylase: pvcB (BTH_II0230).
Step 3: (2E)-3-(4-Hydroxyphenyl)-2-isocyanoprop-2-enoate <=> Paerucumarin (R12884). Catalysed by paerucumarin biosynthesis protein PvcC: BTH_II0231.
